One subsystem of 1261068.4 (emmamglass/Gardnerella_Pangenome), a genome-scale metabolic model of Gardnerella vaginalis JCP8151B: 3 reactions and 5 genes.
The model file names no subsystems; reactions are grouped by the subsystem or pathway that their identifiers have in BiGG, VMH, KEGG or MetaCyc, so a group may be only a fragment of its pathway.
The model names genes by KEGG entries, such as gvg:HMPREF0421_20475. These are probably homologs, not this organism's own genes.

1. UDP-N-acetylmuramate:L-alanine ligase (ADP-forming), EC 6.3.2.8
   UDP-MurNAc + ATP + L-Alanine -> UDP-N-acetylmuramoyl-L-alanine + ADP + Phosphate + H+  (cytosol)
   Genes: gvg:HMPREF0421_20475 or ndk:I601_2734

2. UDP-N-acetylmuramoyl-L-alanine:D-glutamate ligase(ADP-forming), EC 6.3.2.9
   D-Glutamate + UDP-N-acetylmuramoyl-L-alanine + ATP -> UDP-N-acetylmuramoyl-L-alanyl-D-glutamate + ADP + Phosphate + H+  (cytosol)
   Genes: jli:EXU32_08840 or gvg:HMPREF0421_20472

3. Glutamate Racemase, EC 5.1.1.3
   L-Glutamate <-> D-Glutamate  (cytosol)
   Genes: gvg:HMPREF0421_20490

Genes: gvg:HMPREF0421_20475, ndk:I601_2734, jli:EXU32_08840, gvg:HMPREF0421_20472, gvg:HMPREF0421_20490

Subsystem: D-Glutamine and D-glutamate metabolism